One subsystem of AGORA2 Campylobacter coli 202 04, a genome-scale metabolic model of Campylobacter coli 202 04, version 2.01: 11 reactions and 14 genes.

1. adenylsuccinate lyase, EC 4.3.2.2
   N6-(1,2-Dicarboxyethyl)-AMP ⇌ AMP + Fumarate  (cytosol)
   Genes: (CCO69_RS08210 or purB [WP_002779897.1] or purB [WP_002779145.1] or WP_002779069.1 or CCO69_RS00415) or (purB [WP_002779145.1] or CCO69_RS00415 or WP_002779069.1 or CCO69_RS08210 or purB [WP_002779897.1])

2. adenylosuccinate lyase, EC 4.3.2.2
   (S)-2-[5-Amino-1-(5-phospho-D-ribosyl)imidazole-4-carboxamido]succinate ⇌ 5-Amino-1-(5-Phospho-D-ribosyl)imidazole-4-carboxamide + Fumarate  (cytosol)
   Genes: (CCO69_RS08210 or purB [WP_002779897.1] or purB [WP_002779145.1] or WP_002779069.1 or CCO69_RS00415) or (CCO69_RS08210 or purB [WP_002779897.1] or purB [WP_002779145.1] or CCO69_RS00415 or WP_002779069.1)

3. Phosphoribosylaminoimidazolecarboxamide Formyltransferase, EC 2.1.2.3
   10-Formyltetrahydrofolate + 5-Amino-1-(5-Phospho-D-ribosyl)imidazole-4-carboxamide ⇌ 5-Formamido-1-(5-phospho-D-ribosyl)imidazole-4-carboxamide + 5,6,7,8-Tetrahydrofolate  (cytosol)
   Genes: 887299.3.1525_12.peg

4. IMP Cyclohydrolase, EC 2.1.2.3, 3.5.4.10
   H2O + IMP ⇌ 5-Formamido-1-(5-phospho-D-ribosyl)imidazole-4-carboxamide  (cytosol)
   Genes: 887299.3.1525_12.peg

5. Glutamine Phosphoribosyldiphosphate Amidotransferase, EC 2.4.2.14
   L-glutamine + H2O + 5-Phospho-alpha-D-ribose 1-diphosphate → L-glutamate + Diphosphate + 5-Phospho-beta-D-ribosylamine  (cytosol)
   Genes: 887299.3.782.peg

6. phosphoribosylglycinamide synthetase, EC 6.3.4.13
   ATP + Glycine + 5-Phospho-beta-D-ribosylamine → ADP + N1-(5-Phospho-D-ribosyl)glycinamide + H+ + phosphate  (cytosol)
   Genes: 887299.3.1323.peg

7. phosphoribosylglycinamide formyltransferase, irreversible, EC 2.1.2.2
   10-Formyltetrahydrofolate + N1-(5-Phospho-D-ribosyl)glycinamide → N2-Formyl-N1-(5-phospho-D-ribosyl)glycinamide + H+ + 5,6,7,8-Tetrahydrofolate  (cytosol)
   Genes: 887299.3.1108_3.peg

8. Phosphoribosylformylglycinamidine Synthase, EC 6.3.5.3
   ATP + N2-Formyl-N1-(5-phospho-D-ribosyl)glycinamide + L-glutamine + H2O → ADP + 2-(Formamido)-N1-(5-phospho-D-ribosyl)acetamidine + L-glutamate + H+ + phosphate  (cytosol)
   Genes: 887299.3.1523_5.peg or 887299.3.703_6.peg or 887299.3.704_7.peg

9. phosphoribosylaminoimidazole synthase, EC 6.3.3.1
   ATP + 2-(Formamido)-N1-(5-phospho-D-ribosyl)acetamidine → ADP + 5-amino-1-(5-phospho-D-ribosyl)imidazole + 2 H+ + phosphate  (cytosol)
   Genes: 887299.3.898_8.peg

10. Phosphoribosylaminoimidazole carboxylase, EC 4.1.1.21
   5-amino-1-(5-phospho-D-ribosyl)imidazole + ATP + Bicarbonate → 5-amino-1-(5-phospho-D-ribosyl)imidazole-4-carboxylate + ADP + H+ + phosphate  (cytosol)
   Genes: 887299.3.553_22.peg

11. phosphoribosylaminoimidazolesuccinocarboxamide synthase, EC 6.3.2.6
   5-amino-1-(5-phospho-D-ribosyl)imidazole-4-carboxylate + L-aspartate + ATP → (S)-2-[5-Amino-1-(5-phospho-D-ribosyl)imidazole-4-carboxamido]succinate + ADP + H+ + phosphate  (cytosol)
   Genes: 887299.3.705_10.peg

Subsystem: Purine synthesis